Pathway: Metabolic pathways - Falsirhodobacter algicola (part 5 of 6)
KEGG pathway fap01100
Organism: Falsirhodobacter algicola (Prokaryotes > Bacteria > Alphaproteobacteria > Falsirhodobacter)
The steps and any description are KEGG's general ones. This genome's genes are matched to them by orthology.
Only part of this genome's gene assignments is listed here.

[Further reactions]
  L-erythro-4-Hydroxyglutamate <=> L-4-Hydroxyglutamate semialdehyde. L-erythro-4-Hydroxyglutamate + NADH + H+ <=> L-4-Hydroxyglutamate semialdehyde + NAD+ + H2O (R05051, EC 1.2.1.88). Catalysed by RHH-type transcriptional regulator, proline utilization regulon repressor / proline dehydrogenase / delta 1-pyrroline-5-carboxylate dehydrogenase: putA.
  (4R)-4-Hydroxy-2-oxoglutarate <=> L-erythro-4-Hydroxyglutamate. D-Aspartate + (4R)-4-Hydroxy-2-oxoglutarate <=> Oxaloacetate + L-erythro-4-Hydroxyglutamate (R05053, EC 2.6.1.21). Catalysed by D-alanine transaminase: GR316_06315.
  L-Serine + Glyoxylate <=> Glycine + Hydroxypyruvate. L-Serine + Pyruvate <=> Hydroxypyruvate + L-Alanine (R00585, EC 2.6.1.51). Catalysed by alanine-glyoxylate transaminase / serine-glyoxylate transaminase / serine-pyruvate transaminase: GR316_03330.
  Glycine <=> L-Threonine. L-Threonine <=> Glycine + Acetaldehyde (R00751, EC 4.1.2.48). Catalysed by threonine aldolase: GR316_05545.
  Acetate <=> Acetyl adenylate. ATP + Acetate <=> Diphosphate + Acetyl adenylate (R00316, EC 6.2.1.1). Catalysed by acetyl-CoA synthetase: acs.
  Acetyl adenylate <=> Acetyl-CoA. Acetyl adenylate + CoA <=> AMP + Acetyl-CoA (R00236, EC 6.2.1.1). Catalysed by acetyl-CoA synthetase: acs.
  Methylphosphonate <=> alpha-D-Ribose 1-methylphosphonate 5-triphosphate. ATP + Methylphosphonate <=> alpha-D-Ribose 1-methylphosphonate 5-triphosphate + Adenine (R10185, EC 2.7.8.37). Catalysed by alpha-D-ribose 1-methylphosphonate 5-triphosphate synthase subunit PhnL: phnL (GR316_11455); alpha-D-ribose 1-methylphosphonate 5-triphosphate synthase subunit PhnI: GR316_11470; alpha-D-ribose 1-methylphosphonate 5-triphosphate synthase subunit PhnH: phnH (GR316_11475); alpha-D-ribose 1-methylphosphonate 5-triphosphate synthase subunit PhnG: phnG (GR316_11480).
  alpha-D-Ribose 1-methylphosphonate 5-triphosphate <=> alpha-D-Ribose 1-methylphosphonate 5-phosphate. alpha-D-Ribose 1-methylphosphonate 5-triphosphate + H2O <=> alpha-D-Ribose 1-methylphosphonate 5-phosphate + Diphosphate (R10186, EC 3.6.1.63). Catalysed by alpha-D-ribose 1-methylphosphonate 5-triphosphate diphosphatase: GR316_11440.
  alpha-D-Ribose 1-methylphosphonate 5-phosphate <=> alpha-D-Ribose 1,2-cyclic phosphate 5-phosphate. alpha-D-Ribose 1-methylphosphonate 5-phosphate + S-Adenosyl-L-methionine + Reduced acceptor <=> alpha-D-Ribose 1,2-cyclic phosphate 5-phosphate + Methane + L-Methionine + 5'-Deoxyadenosine + Acceptor (R10204, EC 4.7.1.1). Catalysed by alpha-D-ribose 1-methylphosphonate 5-phosphate C-P lyase: GR316_11465.
  alpha-D-Ribose 1,2-cyclic phosphate 5-phosphate <=> D-Ribose 1,5-bisphosphate. alpha-D-Ribose 1,2-cyclic phosphate 5-phosphate + H2O <=> D-Ribose 1,5-bisphosphate (R10205, EC 3.1.4.55). Catalysed by phosphoribosyl 1,2-cyclic phosphate phosphodiesterase: GR316_00795.
  D-Ribose 1,5-bisphosphate <=> 5-Phospho-alpha-D-ribose 1-diphosphate. D-Ribose 1,5-bisphosphate + ATP <=> 5-Phospho-alpha-D-ribose 1-diphosphate + ADP (R06836, EC 2.7.4.23). Catalysed by ribose 1,5-bisphosphokinase: GR316_11450.
  Pyruvate <=> (R)-Lactate. (R)-Lactate + 2 Ferricytochrome c <=> Pyruvate + 2 Ferrocytochrome c + 2 H+ (R00197, EC 1.1.2.4). Catalysed by D-lactate dehydrogenase (cytochrome): GR316_08100.
  Pyruvate <=> Acetyl-CoA. Pyruvate + CoA + NAD+ <=> Acetyl-CoA + CO2 + NADH + H+ (R00209, EC 1.2.1.104). Catalysed by pyruvate dehydrogenase E1 component subunit alpha: pdhA (GR316_03130); pyruvate dehydrogenase E1 component subunit beta: GR316_03125; dihydrolipoyl dehydrogenase: lpdA, GR316_02600; pyruvate dehydrogenase E2 component (dihydrolipoyllysine-residue acetyltransferase): GR316_03120.
  Pyruvate <=> L-Cysteine. L-Cysteine + H2O <=> Hydrogen sulfide + Pyruvate + Ammonia (R00782, EC 4.4.1.13). Catalysed by cysteine-S-conjugate beta-lyase: GR316_09700.
  L-Cystine <=> Thiocysteine. L-Cystine + H2O <=> Pyruvate + Ammonia + Thiocysteine (R02408, EC 4.4.1.13). Catalysed by cysteine-S-conjugate beta-lyase: GR316_09700.
  L-Cysteate <=> 3-Sulfopyruvate. L-Cysteate + 2-Oxoglutarate <=> 3-Sulfopyruvate + L-Glutamate (R02433, EC 2.6.1.1). Catalysed by aspartate aminotransferase: GR316_00840.
  Pyruvate <=> D-Alanine. D-Alanine + 2-Oxoglutarate <=> Pyruvate + D-Glutamate (R01148, EC 2.6.1.21). Catalysed by D-alanine transaminase: GR316_06315.
  D-Alanine <=> D-Alanyl-D-alanine. ATP + 2 D-Alanine <=> ADP + Orthophosphate + D-Alanyl-D-alanine (R01150, EC 6.3.2.4). Catalysed by D-alanine-D-alanine ligase: GR316_01245.
  Pyruvate <=> D-Alanine. D-Amino acid + Pyruvate <=> 2-Oxo acid + D-Alanine (R01344, EC 2.6.1.21). Catalysed by D-alanine transaminase: GR316_06315.
  Pyruvate <=> Mercaptopyruvate. Mercaptopyruvate + Thioredoxin <=> Hydrogen sulfide + Pyruvate + Thioredoxin disulfide (R03105, EC 2.8.1.2). Catalysed by thiosulfate/3-mercaptopyruvate sulfurtransferase: sseA (GR316_09615).
  3-Sulfinylpyruvate <=> 3-Sulfino-L-alanine. 3-Sulfino-L-alanine + 2-Oxoglutarate <=> 3-Sulfinylpyruvate + L-Glutamate (R02619, EC 2.6.1.1). Catalysed by aspartate aminotransferase: GR316_00840.
  L-Cysteine + [Enzyme]-cysteine <=> [Enzyme]-S-sulfanylcysteine. [Enzyme]-cysteine + L-Cysteine <=> [Enzyme]-S-sulfanylcysteine + L-Alanine (R07460, EC 2.8.1.7). Catalysed by cysteine desulfurase: GR316_03420, GR316_12080.
  Taurine <=> Sulfoacetaldehyde. Taurine + Pyruvate <=> Sulfoacetaldehyde + L-Alanine (R05652, EC 2.6.1.77). Catalysed by taurine-pyruvate aminotransferase: GR316_08615, GR316_12565.
  Mercaptopyruvate <=> L-Cysteine. L-Cysteine + 2-Oxoglutarate <=> Mercaptopyruvate + Glutamate (R00896, EC 2.6.1.1). Catalysed by aspartate aminotransferase: GR316_00840.
  Phosphoenolpyruvate <=> Pyruvate. Nucleoside triphosphate + Pyruvate <=> NDP + Phosphoenolpyruvate (R02320, EC 2.7.1.40). Catalysed by pyruvate kinase: pyk.
  2-Oxoglutarate <=> Succinyl-CoA. 2-Oxoglutarate + CoA + NAD+ <=> Succinyl-CoA + CO2 + NADH + H+ (R08549, EC 1.2.1.105). Catalysed by 2-oxoglutarate dehydrogenase E1 component: GR316_00390; dihydrolipoyl dehydrogenase: lpdA, GR316_02600; 2-oxoglutarate dehydrogenase E2 component (dihydrolipoamide succinyltransferase): odhB.
  D-Glutamate <=> D-Glutamine. D-Glutamine + H2O <=> D-Glutamate + Ammonia (R01579, EC 3.5.1.2). Catalysed by phosphoribosylformylglycinamidine synthase subunit PurQ / glutaminase: purQ.
  (S)-Methylmalonate semialdehyde <=> Propanoyl-CoA. (S)-Methylmalonate semialdehyde + CoA + NAD+ <=> Propanoyl-CoA + CO2 + NADH + H+ (R00935, EC 1.2.1.27). Catalysed by malonate-semialdehyde dehydrogenase (acetylating) / methylmalonate-semialdehyde dehydrogenase: mmsA.
  D-Phenylalanine <=> Phenylpyruvate. D-Phenylalanine + 2-Oxoglutarate <=> Phenylpyruvate + D-Glutamate (R01582, EC 2.6.1.21). Catalysed by D-alanine transaminase: GR316_06315.
  2-Phenylacetamide <=> Phenylacetic acid. 2-Phenylacetamide + H2O <=> Phenylacetic acid + Ammonia (R02540, EC 3.5.1.4). Catalysed by amidase: GR316_08505.
  3-Fumarylpyruvate <=> Fumarate + Pyruvate. 3-Fumarylpyruvate + H2O <=> Fumarate + Pyruvate (R01085, EC 3.7.1.20). Catalysed by fumarylpyruvate hydrolase: GR316_06965.
  Itaconate <=> Itaconyl-CoA. ATP + Itaconate + CoA <=> ADP + Orthophosphate + Itaconyl-CoA (R02404, EC 6.2.1.5). Catalysed by succinyl-CoA synthetase alpha subunit: sucD; succinyl-CoA synthetase beta subunit: sucC.
  GTP <=> GMP. GTP + H2O <=> GMP + Diphosphate (R00426, EC 3.6.1.9). Catalysed by nucleoside triphosphate diphosphatase: mazG.
  GTP <=> Guanosine 3'-diphosphate 5'-triphosphate. ATP + GTP <=> AMP + Guanosine 3'-diphosphate 5'-triphosphate (R00429, EC 2.7.6.5). Catalysed by GTP diphosphokinase / guanosine-3',5'-bis(diphosphate) 3'-diphosphatase: GR316_09750.
  Guanosine 3'-diphosphate 5'-triphosphate <=> Guanosine 3',5'-bis(diphosphate). Guanosine 3'-diphosphate 5'-triphosphate + H2O <=> Guanosine 3',5'-bis(diphosphate) + Orthophosphate (R03409, EC 3.6.1.11, 3.6.1.40). Catalysed by exopolyphosphatase / guanosine-5'-triphosphate,3'-diphosphate pyrophosphatase: GR316_03555, GR316_10765.
  Guanosine 3',5'-bis(diphosphate) <=> GDP. Guanosine 3',5'-bis(diphosphate) + H2O <=> GDP + Diphosphate (R00336, EC 3.1.7.2). Catalysed by GTP diphosphokinase / guanosine-3',5'-bis(diphosphate) 3'-diphosphatase: GR316_09750.
  GDP <=> GTP. GTP + Pyruvate <=> GDP + Phosphoenolpyruvate (R00430, EC 2.7.1.40). Catalysed by pyruvate kinase: pyk.
  Guanine <=> GMP. GMP + Diphosphate <=> Guanine + 5-Phospho-alpha-D-ribose 1-diphosphate (R01229, EC 2.4.2.22, 2.4.2.8). Catalysed by hypoxanthine phosphoribosyltransferase: hpt (GR316_02515); xanthine phosphoribosyltransferase: GR316_02305.
  Xanthine <=> Xanthosine 5'-phosphate. Xanthosine 5'-phosphate + Diphosphate <=> Xanthine + 5-Phospho-alpha-D-ribose 1-diphosphate (R02142, EC 2.4.2.22, 2.4.2.8). Catalysed by hypoxanthine phosphoribosyltransferase: hpt; xanthine phosphoribosyltransferase: GR316_02305.
  Xanthosine 5'-phosphate <=> Xanthosine. Xanthosine 5'-phosphate + H2O <=> Xanthosine + Orthophosphate (R02719, EC 3.1.3.5). Catalysed by 5'/3'-nucleotidase: surE; 5'-nucleotidase / UDP-sugar diphosphatase: GR316_00440.
  Xanthosine <=> Xanthine. Xanthosine + Orthophosphate <=> Xanthine + alpha-D-Ribose 1-phosphate (R02297, EC 2.4.2.1). Catalysed by purine-nucleoside phosphorylase: GR316_00135; purine-nucleoside phosphorylase: deoD.
  dGTP <=> dGMP. dGTP + H2O <=> dGMP + Diphosphate (R01855, EC 3.6.1.-). Catalysed by XTP/dITP diphosphohydrolase: rdgB (GR316_09310).
  dGTP <=> Deoxyguanosine. dGTP + H2O <=> Deoxyguanosine + Triphosphate (R01856, EC 3.1.5.1). Catalysed by dGTPase: GR316_03230.
  Deoxyguanosine <=> dGMP. dGMP + H2O <=> Deoxyguanosine + Orthophosphate (R01968, EC 3.1.3.5, 3.1.3.89). Catalysed by 5'/3'-nucleotidase: surE; 5'-nucleotidase: GR316_09130; 5'-nucleotidase / UDP-sugar diphosphatase: GR316_00440.
  Deoxyguanosine <=> Guanine. Deoxyguanosine + Orthophosphate <=> Guanine + 2-Deoxy-D-ribose 1-phosphate (R01969, EC 2.4.2.1). Catalysed by purine-nucleoside phosphorylase: GR316_00135; purine-nucleoside phosphorylase: deoD.
  Dihydrofolate <=> Folate. Dihydrofolate + NAD+ <=> Folate + NADH + H+ (R02235, EC 1.5.1.3). Catalysed by dihydrofolate reductase: GR316_03830.
  Folate <=> Tetrahydrofolate. Tetrahydrofolate + 2 NAD+ <=> Folate + 2 NADH + 2 H+ (R00937, EC 1.5.1.3). Catalysed by dihydrofolate reductase: GR316_03830.
  Tetrahydrofolate <=> 10-Formyltetrahydrofolate. 10-Formyltetrahydrofolate + H2O <=> Formate + Tetrahydrofolate (R00944, EC 3.5.1.10). Catalysed by formyltetrahydrofolate deformylase: purU (GR316_12250).
  Folinic acid <=> 5,10-Methenyltetrahydrofolate. ATP + Folinic acid + H+ <=> ADP + Orthophosphate + 5,10-Methenyltetrahydrofolate (R02301, EC 6.3.3.2). Catalysed by 5-formyltetrahydrofolate cyclo-ligase: GR316_01430.
  Tetrahydrofolate <=> 10-Formyltetrahydrofolate. L-Methionyl-tRNA + 10-Formyltetrahydrofolate <=> Tetrahydrofolate + N-Formylmethionyl-tRNA (R03940, EC 2.1.2.9). Catalysed by methionyl-tRNA formyltransferase: GR316_09715.
  Tetrahydrofolate <=> 5,10-Methenyltetrahydrofolate. 5'-Phosphoribosylglycinamide + 5,10-Methenyltetrahydrofolate + H2O <=> 5'-Phosphoribosyl-N-formylglycinamide + Tetrahydrofolate (R04326, EC 2.1.2.2). Catalysed by phosphoribosylglycinamide formyltransferase 1: GR316_04985.
  Folate <=> Tetrahydrofolate. Tetrahydrofolate + 2 NADP+ <=> Folate + 2 NADPH + 2 H+ (R00940, EC 1.5.1.3). Catalysed by dihydrofolate reductase: GR316_03830.
  Dihydrofolate <=> Folate. Dihydrofolate + NADP+ <=> Folate + NADPH + H+ (R02236, EC 1.5.1.3). Catalysed by dihydrofolate reductase: GR316_03830.
  Thiosulfate <=> Sulfite. Thiosulfate + Cyanide ion <=> Sulfite + Thiocyanate (R01931, EC 2.8.1.1). Catalysed by thiosulfate/3-mercaptopyruvate sulfurtransferase: sseA.
  AMP <=> Adenine. AMP + H2O <=> Adenine + D-Ribose 5-phosphate (R00182, EC 3.2.2.4). Catalysed by AMP nucleosidase: GR316_09055.
  Adenosine <=> Adenine. Adenosine + Orthophosphate <=> Adenine + alpha-D-Ribose 1-phosphate (R01561, EC 2.4.2.1). Catalysed by purine-nucleoside phosphorylase: GR316_00135; purine-nucleoside phosphorylase: deoD; purine-nucleoside/S-methyl-5'-thioadenosine phosphorylase / adenosine deaminase: pgeF.
  ATP <=> AMP. ATP + H2O <=> AMP + Diphosphate (R00087, EC 3.6.1.9). Catalysed by nucleoside triphosphate diphosphatase: mazG.
  3',5'-Cyclic AMP <=> AMP. 3',5'-Cyclic AMP + H2O <=> AMP (R00191, EC 3.1.4.53). Catalysed by 3',5'-cyclic-AMP phosphodiesterase: GR316_08025.
  dATP <=> dADP. dATP + Pyruvate <=> dADP + Phosphoenolpyruvate (R01138, EC 2.7.1.40). Catalysed by pyruvate kinase: pyk.
  dADP <=> dAMP. ATP + dAMP <=> ADP + dADP (R01547, EC 2.7.4.3). Catalysed by adenylate kinase: GR316_00065, GR316_10065.
  dAMP <=> Deoxyadenosine. dAMP + H2O <=> Deoxyadenosine + Orthophosphate (R02088, EC 3.1.3.5, 3.1.3.89). Catalysed by 5'/3'-nucleotidase: surE; 5'-nucleotidase: GR316_09130; 5'-nucleotidase / UDP-sugar diphosphatase: GR316_00440.
  Deoxyadenosine <=> Adenine. Deoxyadenosine + Orthophosphate <=> Adenine + 2-Deoxy-D-ribose 1-phosphate (R02557, EC 2.4.2.1). Catalysed by purine-nucleoside phosphorylase: GR316_00135; purine-nucleoside phosphorylase: deoD.
  L-Methionine <=> L-Methionine S-oxide. L-Methionine + Thioredoxin disulfide + H2O <=> L-Methionine S-oxide + Thioredoxin (R02025, EC 1.8.4.14). Catalysed by L-methionine (R)-S-oxide reductase: GR316_09495.
  Cob(I)yrinate a,c diamide <=> Adenosyl cobyrinate a,c diamide. Cob(I)yrinate a,c diamide + ATP <=> Adenosyl cobyrinate a,c diamide + Triphosphate (R05220, EC 2.5.1.17). Catalysed by cob(I)alamin adenosyltransferase: GR316_08760.
  Hypoxanthine <=> Adenine. Adenine + H2O <=> Hypoxanthine + Ammonia (R01244, EC 3.5.4.2). Catalysed by adenine deaminase: ade (GR316_10435).
  Hypoxanthine <=> Deoxyinosine. Deoxyinosine + Orthophosphate <=> Hypoxanthine + 2-Deoxy-D-ribose 1-phosphate (R02748, EC 2.4.2.1). Catalysed by purine-nucleoside phosphorylase: GR316_00135; purine-nucleoside phosphorylase: deoD.
  IMP <=> Hypoxanthine. IMP + Diphosphate <=> Hypoxanthine + 5-Phospho-alpha-D-ribose 1-diphosphate (R01132, EC 2.4.2.8). Catalysed by hypoxanthine phosphoribosyltransferase: hpt.
  Dimethylallyl diphosphate <=> tRNA containing 6-isopentenyladenosine. Dimethylallyl diphosphate + tRNA adenine <=> Diphosphate + tRNA containing 6-isopentenyladenosine (R01122, EC 2.5.1.75). Catalysed by tRNA dimethylallyltransferase: miaA (GR316_03710).
  D-Fructose <=> D-Fructose 6-phosphate. ATP + D-Fructose <=> ADP + D-Fructose 6-phosphate (R00760, EC 2.7.1.4). Catalysed by fructokinase: GR316_00710.
  D-Fructose 1-phosphate <=> Glycerone phosphate. D-Fructose 1-phosphate <=> Glycerone phosphate + D-Glyceraldehyde (R02568, EC 4.1.2.13). Catalysed by fructose-bisphosphate aldolase, class I: GR316_03140.
  D-Mannose <=> D-Mannose 6-phosphate. Protein N(pi)-phospho-L-histidine + D-Mannose <=> Protein histidine + D-Mannose 6-phosphate (R02630, EC 2.7.1.191). Catalysed by mannose PTS system EIIA component: GR316_09830.
  alpha-D-Glucose <=> beta-D-Glucose (R01602, EC 5.1.3.3). Catalysed by aldose 1-epimerase: GR316_13075.
  beta-D-Glucose <=> beta-D-Glucose 6-phosphate. ATP + beta-D-Glucose <=> ADP + beta-D-Glucose 6-phosphate (R01600, EC 2.7.1.2). Catalysed by glucokinase: GR316_02500.
  CTP <=> CMP. CTP + H2O <=> CMP + Diphosphate (R00515, EC 3.6.1.9). Catalysed by nucleoside triphosphate diphosphatase: mazG.
  CMP <=> Cytidine. CMP + H2O <=> Cytidine + Orthophosphate (R00511, EC 3.1.3.5). Catalysed by 5'/3'-nucleotidase: surE; 5'-nucleotidase / UDP-sugar diphosphatase: GR316_00440.
  Cytidine <=> Uridine. Cytidine + H2O <=> Uridine + Ammonia (R01878, EC 3.5.4.5). Catalysed by cytidine deaminase: GR316_10900.
  Uracil <=> Cytosine. Cytosine + H2O <=> Uracil + Ammonia (R00974, EC 3.5.4.1). Catalysed by cytosine/creatinine deaminase: GR316_08510.
  Uracil <=> Pseudouridine 5'-phosphate. Uracil + D-Ribose 5-phosphate <=> Pseudouridine 5'-phosphate + H2O (R01055, EC 4.2.1.70). Catalysed by pseudouridylate synthase: GR316_03770.
  CDP <=> CMP. ATP + CMP <=> ADP + CDP (R00512, EC 2.7.4.25). Catalysed by CMP/dCMP kinase: GR316_06060.
  dCTP <=> dUTP. dCTP + H2O <=> dUTP + Ammonia (R02325, EC 3.5.4.13). Catalysed by dCTP deaminase: GR316_04560.
  dUDP <=> dUMP. ATP + dUMP <=> ADP + dUDP (R02098, EC 2.7.4.9). Catalysed by dTMP kinase: tmk.
  L-Lysine <=> (3S)-3,6-Diaminohexanoate (R00461, EC 5.4.3.2). Catalysed by lysine 2,3-aminomutase: GR316_05255.
  D-Lysine <=> 6-Amino-2-oxohexanoate. D-Lysine + 2-Oxo acid <=> 6-Amino-2-oxohexanoate + D-Amino acid (R02851, EC 2.6.1.21). Catalysed by D-alanine transaminase: GR316_06315.
  L-Serine <=> 5,10-Methylenetetrahydromethanopterin. L-Serine + 5,6,7,8-Tetrahydromethanopterin <=> 5,10-Methylenetetrahydromethanopterin + Glycine + H2O (R09099, EC 2.1.2.1). Catalysed by glycine hydroxymethyltransferase: GR316_10885.
  N-Acetyl-D-glucosamine <=> N-Acetyl-alpha-D-glucosamine 1-phosphate. N-Acetyl-D-glucosamine + ATP <=> N-Acetyl-alpha-D-glucosamine 1-phosphate + ADP (R08968, EC 2.7.1.162, 2.7.1.-). Catalysed by N-acetylmuramate 1-kinase: tsaE.
  Chitobiose <=> N-Acetyl-D-glucosamine. Chitobiose + H2O <=> 2 N-Acetyl-D-glucosamine (R00022, EC 3.2.1.52). Catalysed by beta-N-acetylhexosaminidase: nagZ (GR316_04580).
  Uroporphyrinogen I <=> Coproporphyrinogen I. Uroporphyrinogen I <=> Coproporphyrinogen I + 4 CO2 (R04972, EC 4.1.1.37). Catalysed by uroporphyrinogen decarboxylase: GR316_00315.
  Heme <=> Heme O. Heme + H2O + trans,trans-Farnesyl diphosphate <=> Heme O + Diphosphate (R07411, EC 2.5.1.141). Catalysed by heme o synthase: GR316_01875.
  Heme O <=> Heme A. Heme O + H2O + 2 Acceptor <=> Heme A + 2 Reduced acceptor (R07412, EC 1.17.99.9). Catalysed by heme a synthase: GR316_11990.
  Hydroxyproline <=> L-1-Pyrroline-3-hydroxy-5-carboxylate. Hydroxyproline + NAD+ <=> L-1-Pyrroline-3-hydroxy-5-carboxylate + NADH + H+ (R03291, EC 1.5.1.2). Catalysed by pyrroline-5-carboxylate reductase: GR316_10920.
  Hydroxyproline <=> L-1-Pyrroline-3-hydroxy-5-carboxylate. Hydroxyproline + NADP+ <=> L-1-Pyrroline-3-hydroxy-5-carboxylate + NADPH + H+ (R03293, EC 1.5.1.2). Catalysed by pyrroline-5-carboxylate reductase: GR316_10920.
  alpha-D-Ribose 1-phosphate <=> D-Ribose 5-phosphate (R01057, EC 5.4.2.2, 5.4.2.7). Catalysed by phosphoglucomutase: GR316_02495; phosphopentomutase: GR316_10910.
  UMP <=> UTP. UTP + H2O <=> UMP + Diphosphate (R00662, EC 3.6.1.9). Catalysed by nucleoside triphosphate diphosphatase: mazG.
  UMP <=> Uridine. UMP + H2O <=> Uridine + Orthophosphate (R00963, EC 3.1.3.5). Catalysed by 5'/3'-nucleotidase: surE; 5'-nucleotidase / UDP-sugar diphosphatase: GR316_00440.
  UMP <=> Uracil. UMP + Diphosphate <=> Uracil + 5-Phospho-alpha-D-ribose 1-diphosphate (R00966, EC 2.4.2.9). Catalysed by uracil phosphoribosyltransferase: GR316_05995.
  Thiamin diphosphate <=> Thiamin triphosphate. Thiamin diphosphate + ADP <=> Thiamin triphosphate + AMP (R11319, EC 2.7.4.3). Catalysed by adenylate kinase: GR316_00065, GR316_10065.
  Inositol 1-phosphate <=> myo-Inositol. Inositol 1-phosphate + H2O <=> myo-Inositol + Orthophosphate (R01185, EC 3.1.3.25). Catalysed by myo-inositol-1(or 4)-monophosphatase: GR316_09455, GR316_12970.
  Links Menaquinol and Menaquinone. 2 Menaquinol + Oxygen + n H+ <=> 2 Menaquinone + 2 H2O + n H+ (R09492, EC 7.1.1.5). Catalysed by cytochrome aa3-600 menaquinol oxidase subunit II: GR316_12900.
  Menaquinone <=> Menaquinol. Menaquinone + H+ + NADH <=> Menaquinol + NAD+ (R02964, EC 1.6.5.2). Catalysed by NAD(P)H dehydrogenase (quinone): wrbA (GR316_10655).
  2-Polyprenyl-6-methoxy-1,4-benzoquinone <=> 2-Polyprenyl-3-methyl-6-methoxy-1,4-benzoquinone. 2-Polyprenyl-6-methoxy-1,4-benzoquinone + S-Adenosyl-L-methionine <=> 2-Polyprenyl-3-methyl-6-methoxy-1,4-benzoquinone + S-Adenosyl-L-homocysteine (R08774). Catalysed by demethylmenaquinone methyltransferase / 2-methoxy-6-polyprenyl-1,4-benzoquinol methylase: ubiE.
  Links Ubiquinol and Ubiquinone. 2 Ubiquinol + Oxygen + 8 H+ <=> 2 Ubiquinone + 2 H2O + 8 H+ (R11335, EC 7.1.1.3). Catalysed by cytochrome o ubiquinol oxidase subunit II: cyoA (GR316_07340); cytochrome o ubiquinol oxidase subunit I: cyoB (GR316_07335), GR316_09390.
  Carboxynorspermidine <=> Norspermidine. Carboxynorspermidine <=> Norspermidine + CO2 (R09082, EC 4.1.1.96). Catalysed by carboxynorspermidine decarboxylase: GR316_07760.
  meso-2,6-Diaminoheptanedioate <=> UDP-N-acetylmuramoyl-L-alanyl-gamma-D-glutamyl-meso-2,6-diaminopimelate. ATP + UDP-N-acetylmuramoyl-L-alanyl-D-glutamate + meso-2,6-Diaminoheptanedioate <=> ADP + Orthophosphate + UDP-N-acetylmuramoyl-L-alanyl-gamma-D-glutamyl-meso-2,6-diaminopimelate (R02788, EC 6.3.2.13). Catalysed by UDP-N-acetylmuramoyl-L-alanyl-D-glutamate--2,6-diaminopimelate ligase: GR316_01200.
  UDP-N-acetylmuramoyl-L-alanyl-gamma-D-glutamyl-meso-2,6-diaminopimelate <=> UDP-N-acetylmuramoyl-L-alanyl-D-glutamyl-6-carboxy-L-lysyl-D-alanyl-D-alanine. ATP + UDP-N-acetylmuramoyl-L-alanyl-gamma-D-glutamyl-meso-2,6-diaminopimelate + D-Alanyl-D-alanine <=> ADP + Orthophosphate + UDP-N-acetylmuramoyl-L-alanyl-D-glutamyl-6-carboxy-L-lysyl-D-alanyl-D-alanine (R04617, EC 6.3.2.10). Catalysed by UDP-N-acetylmuramoyl-tripeptide--D-alanyl-D-alanine ligase: murF (GR316_01205).
  UDP-N-acetylmuramoyl-L-alanyl-D-glutamyl-6-carboxy-L-lysyl-D-alanyl-D-alanine <=> Undecaprenyl-diphospho-N-acetylmuramoyl-L-alanyl-D-glutamyl-meso-2,6-diaminopimeloyl-D-alanyl-D-alanine. UDP-N-acetylmuramoyl-L-alanyl-D-glutamyl-6-carboxy-L-lysyl-D-alanyl-D-alanine + di-trans,poly-cis-Undecaprenyl phosphate <=> UMP + Undecaprenyl-diphospho-N-acetylmuramoyl-L-alanyl-D-glutamyl-meso-2,6-diaminopimeloyl-D-alanyl-D-alanine (R05630, EC 2.7.8.13). Catalysed by phospho-N-acetylmuramoyl-pentapeptide-transferase: GR316_01210.
  Undecaprenyl-diphospho-N-acetylmuramoyl-L-alanyl-D-glutamyl-meso-2,6-diaminopimeloyl-D-alanyl-D-alanine <=> Undecaprenyl-diphospho-N-acetylmuramoyl-(N-acetylglucosamine)-L-alanyl-D-glutamyl-meso-2,6-diaminopimeloyl-D-alanyl-D-alanine. Undecaprenyl-diphospho-N-acetylmuramoyl-L-alanyl-D-glutamyl-meso-2,6-diaminopimeloyl-D-alanyl-D-alanine + UDP-N-acetyl-alpha-D-glucosamine <=> Undecaprenyl-diphospho-N-acetylmuramoyl-(N-acetylglucosamine)-L-alanyl-D-glutamyl-meso-2,6-diaminopimeloyl-D-alanyl-D-alanine + UDP (R05032, EC 2.4.1.227). Catalysed by UDP-N-acetylglucosamine--N-acetylmuramyl-(pentapeptide) pyrophosphoryl-undecaprenol N-acetylglucosamine transferase: murG (GR316_01225).
  UDP-glucose <=> D-Glucose 1-phosphate. UDP-glucose + H2O <=> UMP + D-Glucose 1-phosphate (R00287, EC 3.6.1.9). Catalysed by nucleoside triphosphate diphosphatase: mazG.
  Sucrose <=> D-Glucose + D-Fructose. Sucrose + H2O <=> D-Fructose + D-Glucose (R00801, EC 3.2.1.20). Catalysed by alpha-glucosidase: GR316_02505, GR316_03910, GR316_03915, GR316_06635.
  UDP-glucose <=> alpha,alpha'-Trehalose 6-phosphate. UDP-glucose + alpha-D-Glucose 6-phosphate <=> UDP + alpha,alpha'-Trehalose 6-phosphate (R02737, EC 2.4.1.15). Catalysed by trehalose 6-phosphate synthase: otsA (GR316_09080).
  alpha,alpha'-Trehalose 6-phosphate <=> alpha,alpha-Trehalose. alpha,alpha'-Trehalose 6-phosphate + H2O <=> alpha,alpha-Trehalose + Orthophosphate (R02778, EC 3.1.3.12). Catalysed by trehalose 6-phosphate phosphatase: otsB (GR316_09075).
  5-Dehydro-4-deoxy-D-glucarate <=> 2,5-Dioxopentanoate. 5-Dehydro-4-deoxy-D-glucarate <=> 2,5-Dioxopentanoate + H2O + CO2 (R02279, EC 4.2.1.41). Catalysed by 5-dehydro-4-deoxyglucarate dehydratase: kdgD (GR316_01440).
  L-Lyxonate <=> 2-Dehydro-3-deoxy-L-arabinonate. L-Lyxonate <=> 2-Dehydro-3-deoxy-L-arabinonate + H2O (R12761, EC 4.2.1.176). Catalysed by L-lyxonate dehydratase: GR316_08205.
  2-Dehydro-3-deoxy-L-arabinonate <=> 2,5-Dioxopentanoate. 2-Dehydro-3-deoxy-L-arabinonate <=> 2,5-Dioxopentanoate + H2O (R02278, EC 4.2.1.43). Catalysed by 2-keto-3-deoxy-L-arabinonate dehydratase: GR316_11125.
  O-Succinyl-L-homoserine <=> L-Homocysteine. O-Succinyl-L-homoserine + Hydrogen sulfide <=> L-Homocysteine + Succinate (R01288, EC 2.5.1.-). Catalysed by O-succinylhomoserine sulfhydrylase: metZ (GR316_00555).
  (Indol-3-yl)acetamide <=> Indole-3-acetate. (Indol-3-yl)acetamide + H2O <=> Indole-3-acetate + Ammonia (R03096, EC 3.5.1.4). Catalysed by amidase: GR316_08505.
  3-Hydroxyanthranilate <=> Cinnavalininate. 2 3-Hydroxyanthranilate + 4 Oxygen <=> Cinnavalininate + 2 Superoxide + 2 Hydrogen peroxide + 2 H+ (R02670, EC 1.11.1.6). Catalysed by catalase: GR316_00275, GR316_01600.
  Nicotinate D-ribonucleotide <=> Nicotinate. Nicotinate D-ribonucleotide + Diphosphate + ADP + Orthophosphate <=> Nicotinate + 5-Phospho-alpha-D-ribose 1-diphosphate + ATP + H2O + H+ (R01724, EC 6.3.4.21). Catalysed by nicotinate phosphoribosyltransferase: pncB (GR316_07420).
  Nicotinate <=> Nicotinamide. Nicotinamide + H2O <=> Nicotinate + Ammonia (R01268, EC 3.5.1.19). Catalysed by nicotinamidase/pyrazinamidase: pncA (GR316_07415).
  Nicotinate D-ribonucleotide <=> Deamino-NAD+. Deamino-NAD+ + H2O <=> AMP + Nicotinate D-ribonucleotide (R03004, EC 3.6.1.22, 3.6.1.9). Catalysed by NAD+ diphosphatase: nudC (GR316_00250); nucleoside triphosphate diphosphatase: mazG.
  Nicotinate D-ribonucleotide <=> Nicotinate D-ribonucleoside. Nicotinate D-ribonucleotide + H2O <=> Nicotinate D-ribonucleoside + Orthophosphate (R03346, EC 3.1.3.5). Catalysed by 5'/3'-nucleotidase: surE; 5'-nucleotidase / UDP-sugar diphosphatase: GR316_00440.
  Nicotinate D-ribonucleoside <=> Nicotinate. Nicotinate D-ribonucleoside + Orthophosphate <=> Nicotinate + alpha-D-Ribose 1-phosphate + H+ (R02295, EC 2.4.2.1). Catalysed by purine-nucleoside phosphorylase: GR316_00135; purine-nucleoside phosphorylase: deoD.
  NAD+ <=> NADP+. ATP + NAD+ <=> ADP + NADP+ (R00104, EC 2.7.1.23). Catalysed by NAD+ kinase: GR316_10890.
  NAD+ <=> NADP+. NADPH + NAD+ + H+ <=> NADP+ + NADH + H+ (R13176, EC 7.1.1.1). Catalysed by proton-translocating NAD(P)+ transhydrogenase subunit alpha: GR316_02125; proton-translocating NAD(P)+ transhydrogenase subunit beta: pntB (GR316_02130).
  dGDP <=> dGTP. dGTP + Pyruvate <=> dGDP + Phosphoenolpyruvate (R01858, EC 2.7.1.40). Catalysed by pyruvate kinase: pyk.
  dGDP <=> dGMP. ATP + dGMP <=> ADP + dGDP (R02090, EC 2.7.4.8). Catalysed by guanylate kinase: GR316_02405.
  dCDP <=> dCMP. ATP + dCMP <=> ADP + dCDP (R01665, EC 2.7.4.25). Catalysed by CMP/dCMP kinase: GR316_06060.
  L-Alanine <=> D-Alanine (R00401, EC 5.1.1.1). Catalysed by alanine racemase: alr (GR316_00495).
  4-Guanidinobutanamide <=> 4-Guanidinobutanoate. 4-Guanidinobutanamide + H2O <=> 4-Guanidinobutanoate + Ammonia (R03180, EC 3.5.1.4). Catalysed by amidase: GR316_08505.
  D-Arginine <=> 5-Guanidino-2-oxopentanoate. D-Arginine + 2-Oxo acid <=> 5-Guanidino-2-oxopentanoate + D-Amino acid (R02924, EC 2.6.1.21). Catalysed by D-alanine transaminase: GR316_06315.
  Indole <=> L-Tryptophan. L-Serine + Indole <=> L-Tryptophan + H2O (R00674, EC 4.2.1.20). Catalysed by tryptophan synthase alpha chain: GR316_00120; tryptophan synthase beta chain: trpB.
  Pyridoxal phosphate <=> Pyridoxamine phosphate. Pyridoxamine phosphate + H2O + Oxygen <=> Pyridoxal phosphate + Ammonia + Hydrogen peroxide (R00277, EC 1.4.3.5). Catalysed by pyridoxamine 5'-phosphate oxidase: pdxH.
  D-Gluconic acid <=> D-Glucono-1,5-lactone. D-Glucono-1,5-lactone + H2O <=> D-Gluconic acid (R01519, EC 3.1.1.17). Catalysed by gluconolactonase: GR316_08200.
  D-Glucono-1,5-lactone <=> D-Glucose. D-Glucose + Ubiquinone <=> D-Glucono-1,5-lactone + Ubiquinol (R06620, EC 1.1.5.2). Catalysed by quinoprotein glucose dehydrogenase: GR316_03925.
  D-Gluconic acid <=> 6-Phospho-D-gluconate. ATP + D-Gluconic acid <=> ADP + 6-Phospho-D-gluconate (R01737, EC 2.7.1.12). Catalysed by gluconokinase: GR316_10520.
  2-Dehydro-3-deoxy-D-gluconate <=> (4S)-4,6-Dihydroxy-2,5-dioxohexanoate. 2-Dehydro-3-deoxy-D-gluconate + NAD+ <=> (4S)-4,6-Dihydroxy-2,5-dioxohexanoate + NADH + H+ (R01542, EC 1.1.1.127). Catalysed by 2-dehydro-3-deoxy-D-gluconate 5-dehydrogenase: kduD (GR316_12670).
  O-Phospho-L-serine <=> L-Cysteine. O-Phospho-L-serine + Hydrogen sulfide <=> L-Cysteine + Orthophosphate (R07274, EC 2.5.1.47). Catalysed by cysteine synthase: GR316_00900.
  Thiamine <=> 5-(2-Hydroxyethyl)-4-methylthiazole + 4-Amino-5-hydroxymethyl-2-methylpyrimidine. Thiamine + H2O <=> 4-Amino-5-hydroxymethyl-2-methylpyrimidine + 5-(2-Hydroxyethyl)-4-methylthiazole + H+ (R02133, EC 3.5.99.2). Catalysed by thiaminase (transcriptional activator TenA): tenA (GR316_11555).
  4-Amino-5-aminomethyl-2-methylpyrimidine <=> 4-Amino-5-hydroxymethyl-2-methylpyrimidine. 4-Amino-5-aminomethyl-2-methylpyrimidine + H2O <=> 4-Amino-5-hydroxymethyl-2-methylpyrimidine + Ammonia (R09993, EC 3.5.99.2). Catalysed by thiaminase (transcriptional activator TenA): tenA.
  Thymine <=> Thymidine. Thymidine + Orthophosphate <=> Thymine + 2-Deoxy-D-ribose 1-phosphate (R01570, EC 2.4.2.4). Catalysed by thymidine phosphorylase: GR316_10905.
  Thymidine <=> dTMP. ATP + Thymidine <=> ADP + dTMP (R01567, EC 2.7.1.21). Catalysed by thymidine kinase: GR316_05985.
  dTTP <=> dTMP. dTTP + H2O <=> dTMP + Diphosphate (R11323, EC 3.6.1.9). Catalysed by nucleoside triphosphate diphosphatase: mazG.
  Thymidine <=> dTMP. dTMP + H2O <=> Thymidine + Orthophosphate (R01569, EC 3.1.3.5, 3.1.3.89). Catalysed by 5'/3'-nucleotidase: surE; 5'-nucleotidase: GR316_09130; 5'-nucleotidase / UDP-sugar diphosphatase: GR316_00440.
  Biotin <=> Biotinyl-5'-AMP. ATP + Biotin <=> Diphosphate + Biotinyl-5'-AMP (R01074, EC 6.3.4.15). Catalysed by BirA family transcriptional regulator, biotin operon repressor / biotin---[acetyl-CoA-carboxylase] ligase: GR316_04010.
  Biotinyl-5'-AMP <=> Holo-[carboxylase]. Biotinyl-5'-AMP + Apo-[carboxylase] <=> AMP + Holo-[carboxylase] (R05145, EC 6.3.4.15). Catalysed by BirA family transcriptional regulator, biotin operon repressor / biotin---[acetyl-CoA-carboxylase] ligase: GR316_04010.
  (S)-Allantoin <=> (R)(-)-Allantoin (R03925, EC 5.1.99.3). Catalysed by allantoin racemase: GR316_02875.
  (S)-Ureidoglycine <=> (S)-Ureidoglycolate. (S)-Ureidoglycine + H2O <=> (S)-Ureidoglycolate + Ammonia (R05554, EC 3.5.3.26). Catalysed by (S)-ureidoglycine aminohydrolase: GR316_05765.
  (S)-Ureidoglycolate <=> Urea. (S)-Ureidoglycolate <=> Glyoxylate + Urea (R00776, EC 4.3.2.3). Catalysed by ureidoglycolate lyase: GR316_05770.
  Urea-1-carboxylate <=> CO2. Urea-1-carboxylate + H2O <=> 2 CO2 + 2 Ammonia (R00005, EC 3.5.1.54). Catalysed by allophanate hydrolase: GR316_13120.
  Urea <=> HCO3-. Urea + 2 H2O <=> HCO3- + 2 Ammonia (R13420, EC 3.5.1.5). Catalysed by urease subunit alpha: ureC (GR316_04895); urease subunit beta: GR316_04900; urease subunit gamma: GR316_04910.
  HCO3- <=> CO2. HCO3- + H+ <=> CO2 + H2O (R10092, EC 4.2.1.1). Catalysed by carbonic anhydrase: GR316_06665.
  Maltose <=> D-Glucose. Maltose + H2O <=> 2 D-Glucose (R00028, EC 3.2.1.20). Catalysed by alpha-glucosidase: GR316_02505, GR316_03910, GR316_03915, GR316_06635.
  Maltose <=> D-Glucose. Amylose + n D-Glucose <=> n Maltose (R05196, EC 2.4.1.25). Catalysed by 4-alpha-glucanotransferase: malQ.
  Tetrahydrobiopterin <=> 7,8-Dihydrobiopterin. Tetrahydrobiopterin + NADP+ <=> 7,8-Dihydrobiopterin + NADPH + H+ (R11765, EC 1.5.1.3). Catalysed by dihydrofolate reductase: GR316_03830.
  Tyramine <=> 4-Hydroxyphenylacetaldehyde. Tyramine + H2O + Oxygen <=> 4-Hydroxyphenylacetaldehyde + Ammonia + Hydrogen peroxide (R02382, EC 1.4.3.-). Catalysed by tyramine oxidase subunit B: GR316_12170.
